# Porphyrin metabolism - Sphingopyxis macrogoltabida EY-1
KEGG pathway smag00860
Organism: Sphingopyxis macrogoltabida EY-1 (Prokaryotes > Bacteria > Alphaproteobacteria > Sphingopyxis)
Genes are placed on KEGG's reference pathway by orthology. The organism may not use every step.
Class: Metabolism > Metabolism of cofactors and vitamins

[Heme biosynthesis, plants and bacteria, glutamate => heme (module M00121, partly present)]
1) L-Glutamate => L-Glutamyl-tRNA(Glu). tRNA(Glu) + L-Glutamate + ATP <=> L-Glutamyl-tRNA(Glu) + Diphosphate + AMP (R05578, EC 6.1.1.17). Catalysed by glutamyl-tRNA synthetase: AN936_07470, AN936_20855.
2) L-Glutamyl-tRNA(Glu) => (S)-4-Amino-5-oxopentanoate. Reaction R04109. No gene is listed for this step.
3) (S)-4-Amino-5-oxopentanoate => 5-Aminolevulinate. 5-Aminolevulinate <=> (S)-4-Amino-5-oxopentanoate (R02272, EC 5.4.3.8). Catalysed by glutamate-1-semialdehyde 2,1-aminomutase: AN936_07195.
4) 5-Aminolevulinate => Porphobilinogen. 2 5-Aminolevulinate <=> Porphobilinogen + 2 H2O (R00036, EC 4.2.1.24). Catalysed by porphobilinogen synthase: AN936_16485.
5) Porphobilinogen => Hydroxymethylbilane. 4 Porphobilinogen + H2O <=> Hydroxymethylbilane + 4 Ammonia (R00084, EC 2.5.1.61). Catalysed by hydroxymethylbilane synthase: AN936_20345.
6) Hydroxymethylbilane => Uroporphyrinogen III. Hydroxymethylbilane <=> Uroporphyrinogen III + H2O (R03165, EC 4.2.1.75). Catalysed by uroporphyrinogen-III synthase: AN936_20340.
7) Uroporphyrinogen III => Coproporphyrinogen III. Uroporphyrinogen III <=> Coproporphyrinogen III + 4 CO2 (R03197, EC 4.1.1.37). Catalysed by uroporphyrinogen decarboxylase: AN936_20520.
8) Coproporphyrinogen III => Protoporphyrinogen IX. Coproporphyrinogen III + Oxygen <=> Protoporphyrinogen IX + 2 CO2 + 2 H2O (R03220, EC 1.3.3.3). Catalysed by coproporphyrinogen III oxidase: AN936_09570. Alternatively: Coproporphyrinogen III + 2 S-Adenosyl-L-methionine <=> Protoporphyrinogen IX + 2 CO2 + 2 L-Methionine + 2 5'-Deoxyadenosine (R06895, EC 1.3.98.3). Catalysed by oxygen-independent coproporphyrinogen III oxidase: AN936_19760.
9) Protoporphyrinogen IX => Protoporphyrin. Protoporphyrinogen IX + 3 Acceptor <=> Protoporphyrin + 3 Reduced acceptor (R12605, EC 1.3.99.-). Catalysed by protoporphyrinogen IX oxidase: AN936_20515.
10) Protoporphyrin => Heme. Protoporphyrin + Fe2+ <=> Heme + 2 H+ (R00310, EC 4.98.1.1). Catalysed by protoporphyrin/coproporphyrin ferrochelatase: hemH (AN936_17630).

[Siroheme biosynthesis, glutamyl-tRNA => siroheme (module M00846, partly present)]
1) L-Glutamyl-tRNA(Glu) => (S)-4-Amino-5-oxopentanoate. Reaction R04109. No gene is listed for this step.
2) (S)-4-Amino-5-oxopentanoate => 5-Aminolevulinate. Reaction R02272 (AN936_07195), as in step 3 of module M00121.
3) 5-Aminolevulinate => Porphobilinogen. Reaction R00036 (AN936_16485), as in step 4 of module M00121.
4) Porphobilinogen => Hydroxymethylbilane. Reaction R00084 (AN936_20345), as in step 5 of module M00121.
5) Hydroxymethylbilane => Uroporphyrinogen III. Reaction R03165 (AN936_20340), as in step 6 of module M00121.
6) Uroporphyrinogen III => Precorrin 2. 2 S-Adenosyl-L-methionine + Uroporphyrinogen III <=> 2 S-Adenosyl-L-homocysteine + Precorrin 2 (R03194, EC 2.1.1.107). Catalysed by uroporphyrin-III C-methyltransferase / precorrin-2 dehydrogenase / sirohydrochlorin ferrochelatase: AN936_15655; uroporphyrin-III C-methyltransferase: AN936_06740, AN936_06870.
7) Precorrin 2 => Sirohydrochlorin. Precorrin 2 + NAD+ <=> Sirohydrochlorin + NADH + H+ (R03947, EC 1.3.1.76). Catalysed by uroporphyrin-III C-methyltransferase / precorrin-2 dehydrogenase / sirohydrochlorin ferrochelatase: AN936_15655.
8) Sirohydrochlorin => Siroheme. Siroheme + 2 H+ <=> Fe2+ + Sirohydrochlorin (R02864, EC 4.99.1.4). Catalysed by uroporphyrin-III C-methyltransferase / precorrin-2 dehydrogenase / sirohydrochlorin ferrochelatase: AN936_15655.

[Further reactions]
* Hydrogenobyrinate a,c diamide => Cob(II)yrinate a,c diamide. Hydrogenobyrinate a,c diamide + Cobalt ion + ATP + H2O <=> Cob(II)yrinate a,c diamide + Orthophosphate + ADP + H+ (R05227, EC 6.6.1.2). Catalysed by cobaltochelatase CobS: AN936_15110; cobaltochelatase CobT: AN936_15130.
* Cob(II)yrinate a,c diamide => Adenosyl cobyrinate a,c diamide. 2 ATP + 2 Cob(II)yrinate a,c diamide + [Reduced NADPH---hemoprotein reductase] <=> 2 Triphosphate + 2 Adenosyl cobyrinate a,c diamide + [Oxidized NADPH---hemoprotein reductase] (R12184, EC 2.5.1.17). Catalysed by cob(I)alamin adenosyltransferase: AN936_19185.
* Coproporphyrin III => Fe-coproporphyrin III. Fe-coproporphyrin III + 2 H+ <=> Coproporphyrin III + Fe2+ (R11329, EC 4.99.1.9). Catalysed by protoporphyrin/coproporphyrin ferrochelatase: hemH.
* Glycine => 5-Aminolevulinate. Succinyl-CoA + Glycine <=> 5-Aminolevulinate + CoA + CO2 (R00830, EC 2.3.1.37). Catalysed by 5-aminolevulinate synthase: AN936_07720.
* Cob(I)yrinate a,c diamide => Adenosyl cobyrinate a,c diamide. Cob(I)yrinate a,c diamide + ATP <=> Adenosyl cobyrinate a,c diamide + Triphosphate (R05220, EC 2.5.1.17). Catalysed by cob(I)alamin adenosyltransferase: AN936_19185.
* Uroporphyrinogen I => Coproporphyrinogen I. Uroporphyrinogen I <=> Coproporphyrinogen I + 4 CO2 (R04972, EC 4.1.1.37). Catalysed by uroporphyrinogen decarboxylase: AN936_20520.
* Fe2+ => Fe3+. Oxygen + 4 Fe2+ + 4 H+ <=> 4 Fe3+ + 2 H2O (R00078, EC 1.16.3.1). Catalysed by bacterioferritin: AN936_00570.
* Heme => Heme O. Heme + H2O + trans,trans-Farnesyl diphosphate <=> Heme O + Diphosphate (R07411, EC 2.5.1.141). Catalysed by heme o synthase: AN936_10655.
* Heme O => Heme A. Heme O + H2O + 2 Acceptor <=> Heme A + 2 Reduced acceptor (R07412, EC 1.17.99.9). Catalysed by heme a synthase: AN936_01225.
* Cob(I)alamin => Cobamide coenzyme. ATP + Cob(I)alamin <=> Triphosphate + Cobamide coenzyme (R01492, EC 2.5.1.17). Catalysed by cob(I)alamin adenosyltransferase: AN936_19185.
* Cobinamide => Adenosyl cobinamide. ATP + Cobinamide <=> Triphosphate + Adenosyl cobinamide (R07268, EC 2.5.1.17). Catalysed by cob(I)alamin adenosyltransferase: AN936_19185.
